Squalene and cholesterol synthesis in Escherichia coli 541 15
Subsystem of AGORA2 Escherichia coli 541 15, a genome-scale metabolic model of Escherichia coli 541 15, version 2.01. It holds 4 reactions and 7 genes.

- (R)-5-Diphosphomevalonate + ATP => ADP + Carbon dioxide + Isopentenyl diphosphate + hydrogenphosphate in the cytosol. Diphosphomevalonate Decarboxylase, Cytosol, encoded by WP_000137657.1. MetaNetX MNXR68753.
- Isopentenyl diphosphate <=> Dimethylallyl diphosphate in the cytosol. Isopentenyl-Diphosphate D-Isomerase (EC 5.3.3.2), encoded by EC54115_RS10950 or WP_001192795.1. Rhea 23287; KEGG R01123; MetaNetX MNXR100796.
- Farnesyl diphosphate <=> alpha-Farnesene + Diphosphate in the cytosol. (2E,6E)-farnesyl-diphosphate diphosphate-lyase(alpha-farnesene-forming), encoded by EC54115_RS15965 or WP_000918470.1.
- ATP + (R)-mevalonate => (R)-5-phosphonatomevalonate(3-) + ADP + proton in the cytosol. Mevalonate Kinase (ATP) Cytosol, encoded by WP_001219320.1 or EC54115_RS22385. MetaNetX MNXR3507.